Cardiolipin Biosynthesis CL(i-14:0/17:0/17:0/a-17:0) (SMP0690751)

Organism: Rattus norvegicus
Category: Metabolite Pathway / Metabolic
Propagated by homology from SMP0237391

Description:
Cardiolipin (CL) is an important component of the inner mitochondrial membrane where it constitutes about 20% of the total lipid composition. It is essential for the optimal function of numerous enzymes that are involved in mitochondrial energy metabolism (Wikipedia). Cardiolipin biosynthesis occurs mainly in the mitochondria, but there also exists an alternative synthesis route for CDP-diacylglycerol that takes place in the endoplasmic reticulum. This second route may supplement this pathway. All membrane-localized enzymes are coloured dark green in the image. First, dihydroxyacetone phosphate (or glycerone phosphate) from glycolysis is used by the cytosolic enzyme glycerol-3-phosphate dehydrogenase [NAD(+)] to synthesize sn-glycerol 3-phosphate. Second, the mitochondrial outer membrane enzyme glycerol-3-phosphate acyltransferase esterifies an acyl-group to the sn-1 position of sn-glycerol 3-phosphate to form 1-acyl-sn-glycerol 3-phosphate (lysophosphatidic acid or LPA). Third, the enzyme 1-acyl-sn-glycerol-3-phosphate acyltransferase converts LPA into phosphatidic acid (PA or 1,2-diacyl-sn-glycerol 3-phosphate) by esterifying an acyl-group to the sn-2 position of the glycerol backbone. PA is then transferred to the inner mitochondrial membrane to continue cardiolipin synthesis. Fourth, magnesium-dependent phosphatidate cytidylyltransferase catalyzes the conversion of PA into CDP-diacylglycerol. Fifth, CDP-diacylglycerol--glycerol-3-phosphate 3-phosphatidyltransferase synthesizes phosphatidylglycerophosphate (PGP). Sixth, phosphatidylglycerophosphatase and protein-tyrosine phosphatase dephosphorylates PGP to form phosphatidylglycerol (PG). Last, cardiolipin synthase catalyzes the synthesis of cardiolipin by transferring a phosphatidyl group from a second CDP-diacylglycerol to PG. It requires a divalent metal cation cofactor.

References:
PMID 15057822, PMID 22673903, PMID 15489334, PMID 15632090